One subsystem of Gut microbiome atlas model msp_1336, a genome-scale metabolic model of Anaerococcus obesiensis == vaginalis (metagenomic species pangenome msp_1336): 8 reactions.
The model file names no subsystems; reactions are grouped by the subsystem or pathway that their identifiers have in BiGG, VMH, KEGG or MetaCyc, so a group may be only a fragment of its pathway.

reaction | equation | compartment | EC | gene rule | PMID
L-Tyrosine:2-oxoglutarate aminotransferase | 2-Oxoglutarate + L-Tyrosine ⇌ L-Glutamate + p-hydroxyphenylpyruvate | cytosol | 2.6.1.1, 2.6.1.1, 2.6.1.9, 2.6.1.5, 2.6.1.57, 2.6.1.9 | - | -
rxn03397 | S-Adenosyl-L-methionine + 2-Octaprenyl-6-methoxy-1,4-benzoquinone → S-Adenosyl-homocysteine + H+ + 2-Octaprenyl-3-methyl-6-methoxy-1,4-benzoquinone | cytosol | 2.1.1.- | - | -
rxn04673 | 1-4-Dihydroxy-2-naphthoate + Phytyl diphosphate → CO2 + PPi + H+ + Demethylphylloquinone | cytosol | 2.5.1.- | - | -
rxn04674 | S-Adenosyl-L-methionine + Demethylphylloquinone → S-Adenosyl-homocysteine + H+ + Vitamin K1 | cytosol | 2.1.1.- | - | -
S-adenosyl-L-methionine:gamma-tocopherol 5-O-methyltransferase | S-Adenosyl-L-methionine + gamma-Tocopherol → S-Adenosyl-homocysteine + H+ + Vitamin E | cytosol | 2.1.1.95 | - | -
s-adenosylmethione:2-demethylmenaquinol methyltransferase | S-Adenosyl-L-methionine + H+ + 2dmmq7 → S-Adenosyl-homocysteine + mql7 | cytosol | 2.1.1.- | - | -
rxn07335 | S-Adenosyl-L-methionine + delta-Tocopherol → S-Adenosyl-homocysteine + H+ + beta-Tocopherol | cytosol | 2.1.1.95 | - | -
2-succinyl-6-hydroxy-2,4-cyclohexadiene-1-carboxylate synthase | 2-Succinyl-5-enolpyruvyl-6-hydroxy-3-cyclohexene-1-carboxylate → Pyruvate + SHCHC | cytosol | 4.2.99.20 | - | -

Subsystem: Ubiquinone and other terpenoid-quinone biosynthesis